Genome-scale model of Yarrowia lipolytica W29 (yhong075-sketch/iyali26_gem): Pentose and glucuronate interconversions
Organism: Yarrowia lipolytica
14 reactions and 16 genes.

1. UDP-glucose:NAD+ 6-oxidoreductase, EC 1.1.1.22
   UDP-D-glucose + H2O + 2 NAD <=> 3 H+_p+1 + 2 NADH + UDP-D-glucuronate  (cytoplasm)
   Genes: YALI1_D02781g
   Rhea 23596, 23597; KEGG R00286; MetaNetX MNXR152122

2. arabinose reductase, EC 1.1.1.21, 1.1.1.-
   H+_p+1 + NADPH + L-arabinose => NADP(+)_C21H28N7O17P3 + L-arabinitol  (cytoplasm)
   Genes: YALI1_D09870g
   Rhea 25229, 25230; KEGG R01759; MetaNetX MNXR195657

3. D-arabinose 1-dehydrogenase (NADP), EC 1.1.1.117
   NADP(+)_C21H28N7O17P3 + D-arabinose => H+_p+1 + NADPH + D-arabinono-1,4-lactone  (cytoplasm)
   Genes: YALI1_A21000g or COBRAProtein124 or YALI1_B09211g or YALI1_B28394g or YALI1_C12619g or YALI1_C18771g or YALI1_D05111g or YALI1_E22041g or YALI1_F10224g

4. D-arabinono-1,4-lactone oxidase, EC 1.1.3.37
   oxygen + D-arabinono-1,4-lactone <=> hydrogen peroxide + dehydro-D-arabinono-1,4-lactone + H+_p+1  (cytoplasm)
   Genes: COBRAProtein265
   Rhea 23756, 23757; KEGG R02715; MetaNetX MNXR197846

5. xylose reductase, EC 1.1.1.21, 1.1.1.307, 1.1.1.431
   H+_p+1 + NADPH + D-xylose => NADP(+)_C21H28N7O17P3 + xylitol  (cytoplasm)
   Genes: YALI1_D09870g
   Rhea 27445, 27446; KEGG R01431; MetaNetX MNXR146762

6. xylitol dehydrogenase (D-xyulose-forming), EC 1.1.1.9, 1.1.1.14
   NAD + xylitol => NADH + D-xylulose  (cytoplasm)
   Genes: COBRAProtein140
   Rhea 20433, 20434; MetaNetX MNXR197796

7. xylulokinase, EC 2.7.1.17
   ATP + D-xylulose => ADP + D-xylulose 5-phosphate  (cytoplasm)
   Genes: YALI1_F14583g
   KEGG R01639; MetaNetX MNXR197793

8. arabinitol dehydrogenase, EC 1.1.1.11
   NADH + D-xylulose <=> NAD + D-arabinitol  (cytoplasm)
   MetaNetX MNXR154181

9. D-arabinitol:NAD+ 2-oxidoreductase, EC 1.1.1.250
   NAD + D-arabinitol <=> NADH + D-arabinose  (cytoplasm)
   Genes: YALI1_F03452g
   KEGG R07134; MetaNetX MNXR197981

10. D-arabinose 1-dehydrogenase (NAD), EC 1.1.1.116
   NAD + D-arabinose => NADH + D-arabinono-1,4-lactone  (cytoplasm)
   Genes: YALI1_F38466g
   MetaNetX MNXR115803

11. ATP:D-arabinose 5-phosphotransferase, EC 2.7.1.54
   ATP + D-arabinose => ADP + D-Arabinose 5-phosphate + H+_p+1  (cytoplasm)
   Rhea 24588, 24589; KEGG R01573; MetaNetX MNXR107060

12. erythrose reductase, EC 1.1.1.21
   H+_p+1 + NADH + erythrose <=> NAD + erythritol  (cytoplasm)

13. D-arabinose-5-phosphate aldose-ketose-isomerase, EC 5.3.1.13
   D-ribulose 5-phosphate <=> D-Arabinose 5-phosphate + 2 H+_p+1  (cytoplasm)
   Rhea 23104, 23105; KEGG R01530; MetaNetX MNXR95132

14. erythrose kinase
   D-erythrose 4-phosphate + ADP <=> ATP + erythrose  (cytoplasm)